Metabolic pathways - Deinococcus gobiensis (part 3 of 7)
KEGG pathway dgo01100
Organism: Deinococcus gobiensis (Prokaryotes > Bacteria > Deinococcota > Deinococcus)
Derived from the reference map by orthology, which does not show that the pathway is active here.

## Fatty acid biosynthesis, initiation (module M00082, complete in this genome)
- Alternative to steps 3-4: Acetyl-CoA + Malonyl-[acyl-carrier protein] <=> Acetoacetyl-[acp]. Acetyl-CoA + Malonyl-[acyl-carrier protein] <=> Acetoacetyl-[acp] + CoA + CO2 (R10707, EC 2.3.1.180). Catalysed by 3-oxoacyl-[acyl-carrier-protein] synthase III: DGo_CA0735, DGo_CA2553, DGo_CA2554.

## Lipoic acid biosynthesis, plants and bacteria, octanoyl-ACP => dihydrolipoyl-E2/H (module M00881, complete in this genome)
(1) Octanoyl-[acp] <=> [Lipoyl-carrier protein E2]-N6-octanoyl-L-lysine. Octanoyl-[acp] + Lipoyl-carrier protein E2 <=> [Lipoyl-carrier protein E2]-N6-octanoyl-L-lysine + Acyl-carrier protein (R12427, EC 2.3.1.181). Catalysed by lipoyl(octanoyl) transferase: DGo_CA2260.
(2) [Lipoyl-carrier protein E2]-N6-octanoyl-L-lysine <=> Enzyme N6-(dihydrolipoyl)lysine. [Lipoyl-carrier protein E2]-N6-octanoyl-L-lysine + [Fe-S] cluster scaffold protein carrying a [4Fe-4S]2+ cluster + 2 S-Adenosyl-L-methionine + 2 Reduced [2Fe-2S] ferredoxin + 8 H+ <=> Enzyme N6-(dihydrolipoyl)lysine + [Fe-S] cluster scaffold protein + 2 Hydrogen sulfide + 4 Fe2+ + 2 L-Methionine + 2 5'-Deoxyadenosine + 2 Oxidized [2Fe-2S] ferredoxin (R12423, EC 2.8.1.8). Catalysed by lipoyl synthase: lipA (DGo_CA2259).
(3) From the substrate of step 1: Octanoyl-[acp] <=> [Glycine cleavage system H]-N6-octanoyl-L-lysine. Octanoyl-[acp] + Glycine cleavage system H <=> [Glycine cleavage system H]-N6-octanoyl-L-lysine + Acyl-carrier protein (R12428, EC 2.3.1.181). Catalysed by lipoyl(octanoyl) transferase: DGo_CA2260.
(4) [Glycine cleavage system H]-N6-octanoyl-L-lysine <=> Dihydrolipoylprotein. [Glycine cleavage system H]-N6-octanoyl-L-lysine + [Fe-S] cluster scaffold protein carrying a [4Fe-4S]2+ cluster + 2 S-Adenosyl-L-methionine + 2 Reduced [2Fe-2S] ferredoxin + 8 H+ <=> Dihydrolipoylprotein + [Fe-S] cluster scaffold protein + 2 Hydrogen sulfide + 4 Fe2+ + 2 L-Methionine + 2 5'-Deoxyadenosine + 2 Oxidized [2Fe-2S] ferredoxin (R12424, EC 2.8.1.8). Catalysed by lipoyl synthase: lipA.

## Guanine ribonucleotide degradation, GMP => Urate (module M00959, complete in this genome)
(1) GMP <=> Guanosine. GMP + H2O <=> Guanosine + Orthophosphate (R01227, EC 3.1.3.5). Catalysed by 5'-nucleotidase: DGo_CA1774; 5'/3'-nucleotidase: surE; 5'-nucleotidase / UDP-sugar diphosphatase: DGo_PA0058.
(2) Guanosine <=> Guanine. Guanosine + Orthophosphate <=> Guanine + alpha-D-Ribose 1-phosphate (R02147, EC 2.4.2.1). Catalysed by purine-nucleoside phosphorylase: deoD; purine-nucleoside/S-methyl-5'-thioadenosine phosphorylase / adenosine deaminase: DGo_CA2322.
(3) Guanine <=> Xanthine. Guanine + H2O <=> Xanthine + Ammonia (R01676, EC 3.5.4.3). Catalysed by guanine deaminase: guaD (DGo_PA0332).
(4) Xanthine <=> Urate. Reaction R02103 (yagR, DGo_CA0727, yagS, DGo_CA0728, DGo_PA0329, xdhB, yagT, DGo_CA0729), as in step 7 of module M00958.

## C10-C20 isoprenoid biosynthesis, bacteria (module M00364, complete in this genome)
(1) Dimethylallyl diphosphate + Isopentenyl diphosphate <=> Geranyl diphosphate. Dimethylallyl diphosphate + Isopentenyl diphosphate <=> Diphosphate + Geranyl diphosphate (R01658, EC 2.5.1.1). Catalysed by geranylgeranyl diphosphate synthase, type II: DGo_CA2188.
(2) Geranyl diphosphate + Isopentenyl diphosphate <=> trans,trans-Farnesyl diphosphate. Geranyl diphosphate + Isopentenyl diphosphate <=> Diphosphate + trans,trans-Farnesyl diphosphate (R02003, EC 2.5.1.10). Catalysed by geranylgeranyl diphosphate synthase, type II: DGo_CA2188.
(3) trans,trans-Farnesyl diphosphate + Isopentenyl diphosphate <=> Geranylgeranyl diphosphate. trans,trans-Farnesyl diphosphate + Isopentenyl diphosphate <=> Diphosphate + Geranylgeranyl diphosphate (R02061, EC 2.5.1.29). Catalysed by geranylgeranyl diphosphate synthase, type II: DGo_CA2188.

## Proline biosynthesis, glutamate => proline (module M00015, complete in this genome)
(1) L-Glutamate <=> L-Glutamyl 5-phosphate. ATP + L-Glutamate <=> ADP + L-Glutamyl 5-phosphate (R00239, EC 2.7.2.11). Catalysed by glutamate 5-kinase: DGo_CA1770.
(2) L-Glutamyl 5-phosphate <=> L-Glutamate 5-semialdehyde. L-Glutamate 5-semialdehyde + Orthophosphate + NADP+ <=> L-Glutamyl 5-phosphate + NADPH + H+ (R03313, EC 1.2.1.41). Catalysed by glutamate-5-semialdehyde dehydrogenase: DGo_CA1769.
(3) L-Glutamate 5-semialdehyde <=> (S)-1-Pyrroline-5-carboxylate. L-Glutamate 5-semialdehyde <=> (S)-1-Pyrroline-5-carboxylate + H2O (R03314). Non-enzymatic.
(4) (S)-1-Pyrroline-5-carboxylate <=> L-Proline. L-Proline + NADP+ <=> (S)-1-Pyrroline-5-carboxylate + NADPH + H+ (R01251, EC 1.5.1.2). Catalysed by pyrroline-5-carboxylate reductase: DGo_CA1863.

## Arginine biosynthesis, ornithine => arginine (module M00844, complete in this genome)
(1) Carbamoyl phosphate + L-Ornithine <=> L-Citrulline. Carbamoyl phosphate + L-Ornithine <=> Orthophosphate + L-Citrulline (R01398, EC 2.1.3.3). Catalysed by ornithine carbamoyltransferase: DGo_CA0278.
(2) L-Citrulline + L-Aspartate <=> N-(L-Arginino)succinate. ATP + L-Citrulline + L-Aspartate <=> AMP + Diphosphate + N-(L-Arginino)succinate (R01954, EC 6.3.4.5). Catalysed by argininosuccinate synthase: DGo_CA0387.
(3) N-(L-Arginino)succinate <=> L-Arginine + Fumarate. N-(L-Arginino)succinate <=> Fumarate + L-Arginine (R01086, EC 4.3.2.1). Catalysed by argininosuccinate lyase: DGo_CA0392.

## Phosphate acetyltransferase-acetate kinase pathway, acetyl-CoA => acetate (module M00579, complete in this genome)
(1) Acetyl-CoA <=> Acetyl phosphate. Acetyl-CoA + Orthophosphate <=> CoA + Acetyl phosphate (R00230, EC 2.3.1.8). Catalysed by phosphate acetyltransferase: pta (DGo_CA0065).
(2) Acetyl phosphate <=> Acetate. ATP + Acetate <=> ADP + Acetyl phosphate (R00315, EC 2.7.2.1). Catalysed by acetate kinase: ackA (DGo_CA0064).

## Proline degradation, proline => glutamate (module M00970, complete in this genome)
(1) L-Proline <=> (S)-1-Pyrroline-5-carboxylate. L-Proline + Quinone <=> (S)-1-Pyrroline-5-carboxylate + Hydroquinone (R01253, EC 1.5.5.2). Catalysed by proline dehydrogenase: putA (DGo_CA2363).
(2) (S)-1-Pyrroline-5-carboxylate <=> L-Glutamate 5-semialdehyde. L-Glutamate 5-semialdehyde <=> (S)-1-Pyrroline-5-carboxylate + H2O (R03314). Non-enzymatic.
(3) L-Glutamate 5-semialdehyde <=> L-Glutamate. L-Glutamate 5-semialdehyde + NADP+ + H2O <=> L-Glutamate + NADPH + H+ (R13148, EC 1.2.1.88). Catalysed by 1-pyrroline-5-carboxylate dehydrogenase: rocA (DGo_CA1424), DGo_CA2361.

## beta-Oxidation (module M00087, partly present)
(1) Palmitoyl-CoA <=> trans-Hexadec-2-enoyl-CoA. Palmitoyl-CoA + FAD <=> trans-Hexadec-2-enoyl-CoA + FADH2 (R01279, EC 1.3.8.7). Catalysed by acyl-CoA dehydrogenase: DGo_CA1454, DGo_PA0290.
(2) trans-Hexadec-2-enoyl-CoA <=> (S)-3-Hydroxyhexadecanoyl-CoA. Reaction R04738. No gene is listed for this step.
(3) (S)-3-Hydroxyhexadecanoyl-CoA <=> 3-Oxopalmitoyl-CoA. (S)-3-Hydroxyhexadecanoyl-CoA + NAD+ <=> 3-Oxopalmitoyl-CoA + NADH + H+ (R04737, EC 1.1.1.35). Catalysed by 3-hydroxyacyl-CoA dehydrogenase: DGo_CA1677, DGo_CA2234.
(4) 3-Oxopalmitoyl-CoA <=> Tetradecanoyl-CoA + Acetyl-CoA. Tetradecanoyl-CoA + Acetyl-CoA <=> CoA + 3-Oxopalmitoyl-CoA (R03991, EC 2.3.1.16). Catalysed by acetyl-CoA acyltransferase: DGo_CA1669, DGo_CA2232.
(5) Tetradecanoyl-CoA <=> trans-Tetradec-2-enoyl-CoA. Tetradecanoyl-CoA + FAD <=> trans-Tetradec-2-enoyl-CoA + FADH2 (R03990, EC 1.3.8.7). Catalysed by acyl-CoA dehydrogenase: DGo_CA1454, DGo_PA0290.
(6) trans-Tetradec-2-enoyl-CoA <=> (S)-3-Hydroxytetradecanoyl-CoA. Reaction R04740. No gene is listed for this step.
(7) (S)-3-Hydroxytetradecanoyl-CoA <=> 3-Oxotetradecanoyl-CoA. (S)-3-Hydroxytetradecanoyl-CoA + NAD+ <=> 3-Oxotetradecanoyl-CoA + NADH (R04739, EC 1.1.1.35). Catalysed by 3-hydroxyacyl-CoA dehydrogenase: DGo_CA1677, DGo_CA2234.
(8) 3-Oxotetradecanoyl-CoA <=> Lauroyl-CoA + Acetyl-CoA. Lauroyl-CoA + Acetyl-CoA <=> CoA + 3-Oxotetradecanoyl-CoA (R03858, EC 2.3.1.16). Catalysed by acetyl-CoA acyltransferase: DGo_CA1669, DGo_CA2232.
(9) Lauroyl-CoA <=> 2-trans-Dodecenoyl-CoA. Lauroyl-CoA + FAD <=> 2-trans-Dodecenoyl-CoA + FADH2 (R03857, EC 1.3.8.7). Catalysed by acyl-CoA dehydrogenase: DGo_CA1454, DGo_PA0290.
(10) 2-trans-Dodecenoyl-CoA <=> (S)-3-Hydroxydodecanoyl-CoA. Reaction R04170. No gene is listed for this step.
(11) (S)-3-Hydroxydodecanoyl-CoA <=> 3-Oxododecanoyl-CoA. (S)-3-Hydroxydodecanoyl-CoA + NAD+ <=> 3-Oxododecanoyl-CoA + NADH + H+ (R04741, EC 1.1.1.35). Catalysed by 3-hydroxyacyl-CoA dehydrogenase: DGo_CA1677, DGo_CA2234.
(12) 3-Oxododecanoyl-CoA <=> Decanoyl-CoA + Acetyl-CoA. Decanoyl-CoA + Acetyl-CoA <=> CoA + 3-Oxododecanoyl-CoA (R04742, EC 2.3.1.16). Catalysed by acetyl-CoA acyltransferase: DGo_CA1669, DGo_CA2232.
(13) Decanoyl-CoA <=> trans-Dec-2-enoyl-CoA. Decanoyl-CoA + FAD <=> trans-Dec-2-enoyl-CoA + FADH2 (R04754, EC 1.3.8.7). Catalysed by acyl-CoA dehydrogenase: DGo_CA1454, DGo_PA0290.
(14) trans-Dec-2-enoyl-CoA <=> (S)-Hydroxydecanoyl-CoA. Reaction R04744. No gene is listed for this step.
(15) (S)-Hydroxydecanoyl-CoA <=> 3-Oxodecanoyl-CoA. (S)-Hydroxydecanoyl-CoA + NAD+ <=> 3-Oxodecanoyl-CoA + NADH + H+ (R04743, EC 1.1.1.35). Catalysed by 3-hydroxyacyl-CoA dehydrogenase: DGo_CA1677, DGo_CA2234.
(16) 3-Oxodecanoyl-CoA <=> Octanoyl-CoA + Acetyl-CoA. Octanoyl-CoA + Acetyl-CoA <=> CoA + 3-Oxodecanoyl-CoA (R03778, EC 2.3.1.16). Catalysed by acetyl-CoA acyltransferase: DGo_CA1669, DGo_CA2232.
(17) Octanoyl-CoA <=> trans-Oct-2-enoyl-CoA. Octanoyl-CoA + FAD <=> trans-Oct-2-enoyl-CoA + FADH2 (R03777, EC 1.3.8.7). Catalysed by acyl-CoA dehydrogenase: DGo_CA1454, DGo_PA0290.
(18) trans-Oct-2-enoyl-CoA <=> (S)-3-Hydroxyoctanoyl-CoA. Reaction R04746. No gene is listed for this step.
(19) (S)-3-Hydroxyoctanoyl-CoA <=> 3-Oxooctanoyl-CoA. (S)-3-Hydroxyoctanoyl-CoA + NAD+ <=> 3-Oxooctanoyl-CoA + NADH + H+ (R04745, EC 1.1.1.35). Catalysed by 3-hydroxyacyl-CoA dehydrogenase: DGo_CA1677, DGo_CA2234.
(20) 3-Oxooctanoyl-CoA <=> Hexanoyl-CoA + Acetyl-CoA. Hexanoyl-CoA + Acetyl-CoA <=> CoA + 3-Oxooctanoyl-CoA (R04747, EC 2.3.1.16). Catalysed by acetyl-CoA acyltransferase: DGo_CA1669, DGo_CA2232.
(21) Hexanoyl-CoA <=> trans-Hex-2-enoyl-CoA. Hexanoyl-CoA + FAD <=> trans-Hex-2-enoyl-CoA + FADH2 (R04751, EC 1.3.8.7). Catalysed by acyl-CoA dehydrogenase: DGo_CA1454, DGo_PA0290.
(22) trans-Hex-2-enoyl-CoA <=> (S)-Hydroxyhexanoyl-CoA. Reaction R04749. No gene is listed for this step.
(23) (S)-Hydroxyhexanoyl-CoA <=> 3-Oxohexanoyl-CoA. (S)-Hydroxyhexanoyl-CoA + NAD+ <=> 3-Oxohexanoyl-CoA + NADH + H+ (R04748, EC 1.1.1.35). Catalysed by 3-hydroxyacyl-CoA dehydrogenase: DGo_CA1677, DGo_CA2234.
(24) 3-Oxohexanoyl-CoA <=> Butanoyl-CoA + Acetyl-CoA. Acetyl-CoA + Butanoyl-CoA <=> CoA + 3-Oxohexanoyl-CoA (R01177, EC 2.3.1.16, 2.3.1.9). Catalysed by acetyl-CoA C-acetyltransferase: atoB (DGo_CA1206), DGo_CA1669, thl (DGo_CA2275); acetyl-CoA acyltransferase: DGo_CA1669, DGo_CA2232.
(25) Butanoyl-CoA <=> Crotonoyl-CoA. Butanoyl-CoA + FAD <=> FADH2 + Crotonoyl-CoA (R01175, EC 1.3.8.7). Catalysed by acyl-CoA dehydrogenase: DGo_CA1454, DGo_PA0290.
(26) Crotonoyl-CoA <=> (S)-3-Hydroxybutanoyl-CoA. (S)-3-Hydroxybutanoyl-CoA <=> Crotonoyl-CoA + H2O (R03026, EC 4.2.1.150). Catalysed by short-chain-enoyl-CoA hydratase: crt (DGo_CA0913).
(27) (S)-3-Hydroxybutanoyl-CoA <=> Acetoacetyl-CoA. (S)-3-Hydroxybutanoyl-CoA + NAD+ <=> Acetoacetyl-CoA + NADH + H+ (R01975, EC 1.1.1.35). Catalysed by 3-hydroxyacyl-CoA dehydrogenase: DGo_CA1677, DGo_CA2234.
(28) Acetoacetyl-CoA <=> Acetyl-CoA. 2 Acetyl-CoA <=> CoA + Acetoacetyl-CoA (R00238, EC 2.3.1.16, 2.3.1.9). Catalysed by acetyl-CoA C-acetyltransferase: atoB, DGo_CA1669, thl; acetyl-CoA acyltransferase: DGo_CA1669, DGo_CA2232.

## Pentose phosphate pathway (Pentose phosphate cycle) (module M00004, partly present)
(1) beta-D-Glucose 6-phosphate <=> D-Glucono-1,5-lactone 6-phosphate. beta-D-Glucose 6-phosphate + NADP+ <=> D-Glucono-1,5-lactone 6-phosphate + NADPH + H+ (R02736, EC 1.1.1.363, 1.1.1.49). Catalysed by glucose-6-phosphate 1-dehydrogenase: DGo_CA0458, zwf1 (DGo_PA0121). Alternatively: beta-D-Glucose 6-phosphate + NAD+ <=> D-Glucono-1,5-lactone 6-phosphate + NADH + H+ (R10907, EC 1.1.1.363). Catalysed by glucose-6-phosphate 1-dehydrogenase: DGo_CA0458, zwf1.
(2) D-Glucono-1,5-lactone 6-phosphate <=> 6-Phospho-D-gluconate. Reaction R02035. No gene is listed for this step.
(3) 6-Phospho-D-gluconate <=> D-Ribulose 5-phosphate. 6-Phospho-D-gluconate + NADP+ <=> D-Ribulose 5-phosphate + CO2 + NADPH + H+ (R01528, EC 1.1.1.44). Catalysed by 6-phosphogluconate dehydrogenase: gnd (DGo_CA0457), pgd (DGo_CA1777). Alternatively: 6-Phospho-D-gluconate + NAD+ <=> D-Ribulose 5-phosphate + CO2 + NADH + H+ (R10221, EC 1.1.1.343). Catalysed by 6-phosphogluconate dehydrogenase: gnd, pgd.
(4) D-Ribulose 5-phosphate <=> D-Xylulose 5-phosphate. Reaction R01529 (DGo_CA1667), as in step 4 of module M00007.
(5) From the product of step 3: D-Ribulose 5-phosphate <=> D-Ribose 5-phosphate. Reaction R01056 (rpiA), as in step 5 of module M00007.
(6) D-Ribose 5-phosphate + D-Xylulose 5-phosphate <=> Sedoheptulose 7-phosphate + D-Glyceraldehyde 3-phosphate. Reaction R01641 (tkt, tktB, tktA), as in step 3 of module M00007.
(7) Sedoheptulose 7-phosphate + D-Glyceraldehyde 3-phosphate <=> D-Erythrose 4-phosphate + D-Fructose 6-phosphate. Reaction R08575 (DGo_CA1565), as in step 2 of module M00007.
(8) D-Erythrose 4-phosphate + D-Xylulose 5-phosphate <=> D-Fructose 6-phosphate + D-Glyceraldehyde 3-phosphate. Reaction R01067 (tkt, tktB, tktA), as in step 1 of module M00007.
(9) D-Fructose 6-phosphate <=> alpha-D-Glucose 6-phosphate. Reaction R13199 (pgi), as in step 2 of module M00001.
(10) alpha-D-Glucose 6-phosphate <=> beta-D-Glucose 6-phosphate (R02739, EC 5.3.1.9). Catalysed by glucose-6-phosphate isomerase: pgi.

## Tetrahydrofolate biosynthesis, GTP => THF (module M00126, partly present)
(1) GTP <=> Formamidopyrimidine nucleoside triphosphate. Reaction R00428 (folE), as in step 1 of module M00988.
(2) Formamidopyrimidine nucleoside triphosphate <=> 2,5-Diaminopyrimidine nucleoside triphosphate. Reaction R05046 (folE), as in step 2 of module M00988.
(3) 2,5-Diaminopyrimidine nucleoside triphosphate <=> 2,5-Diamino-6-(5'-triphosphoryl-3',4'-trihydroxy-2'-oxopentyl)-amino-4-oxopyrimidine. Reaction R05048 (folE), as in step 3 of module M00988.
(4) 2,5-Diamino-6-(5'-triphosphoryl-3',4'-trihydroxy-2'-oxopentyl)-amino-4-oxopyrimidine <=> 7,8-Dihydroneopterin 3'-triphosphate. Reaction R04639 (folE), as in step 4 of module M00988.
(5) 7,8-Dihydroneopterin 3'-triphosphate <=> Dihydroneopterin phosphate. Reaction R04638. No gene is listed for this step.
(6) Dihydroneopterin phosphate <=> 7,8-Dihydroneopterin. Reaction R04621. No gene is listed for this step.
- Alternative to steps 5-6: 7,8-Dihydroneopterin 3'-triphosphate <=> 7,8-Dihydroneopterin. 7,8-Dihydroneopterin 3'-triphosphate + 3 H2O <=> 7,8-Dihydroneopterin + 3 Orthophosphate (R04620, EC 3.1.3.1). Catalysed by alkaline phosphatase: DGo_CA0585.
(7) 7,8-Dihydroneopterin <=> 6-(Hydroxymethyl)-7,8-dihydropterin. 7,8-Dihydroneopterin <=> Glycolaldehyde + 6-(Hydroxymethyl)-7,8-dihydropterin (R03504, EC 4.1.2.25). Catalysed by 7,8-dihydroneopterin aldolase/epimerase/oxygenase: folB (DGo_CA2803).
(8) 6-(Hydroxymethyl)-7,8-dihydropterin <=> 6-Hydroxymethyl-7,8-dihydropterin diphosphate. ATP + 6-(Hydroxymethyl)-7,8-dihydropterin <=> AMP + 6-Hydroxymethyl-7,8-dihydropterin diphosphate (R03503, EC 2.7.6.3). Catalysed by 2-amino-4-hydroxy-6-hydroxymethyldihydropteridine diphosphokinase: folK (DGo_CA2802).
(9) From the product of step 7: 6-(Hydroxymethyl)-7,8-dihydropterin <=> Dihydropteroate. 6-(Hydroxymethyl)-7,8-dihydropterin + 4-Aminobenzoate <=> Dihydropteroate + H2O (R03066, EC 2.5.1.15). Catalysed by dihydropteroate synthase: folP (DGo_CA2804).
(10) From the product of step 8: 6-Hydroxymethyl-7,8-dihydropterin diphosphate <=> Dihydropteroate. 6-Hydroxymethyl-7,8-dihydropterin diphosphate + 4-Aminobenzoate <=> Diphosphate + Dihydropteroate (R03067, EC 2.5.1.15). Catalysed by dihydropteroate synthase: folP.
(11) Dihydropteroate <=> Dihydrofolate. ATP + Dihydropteroate + L-Glutamate <=> ADP + Orthophosphate + Dihydrofolate (R02237, EC 6.3.2.12, 6.3.2.17). Catalysed by dihydrofolate synthase / folylpolyglutamate synthase: folC2 (DGo_CA0308), folC (DGo_CA2761).
(12) Dihydrofolate <=> Tetrahydrofolate. Reaction R00936 or R00939. No gene is listed for this step.

## Cobalamin biosynthesis, anaerobic, uroporphyrinogen III => sirohydrochlorin => cobyrinate a,c-diamide (module M00924, partly present)
(1) Uroporphyrinogen III <=> Precorrin 2. 2 S-Adenosyl-L-methionine + Uroporphyrinogen III <=> 2 S-Adenosyl-L-homocysteine + Precorrin 2 (R03194, EC 2.1.1.107). Catalysed by uroporphyrinogen III methyltransferase / synthase: DGo_CA2389.
(2) Precorrin 2 <=> Sirohydrochlorin. Precorrin 2 + NAD+ <=> Sirohydrochlorin + NADH + H+ (R03947, EC 1.3.1.76). Catalysed by precorrin-2 dehydrogenase: cysG (DGo_CA2388).
(3) Sirohydrochlorin <=> Cobalt-sirohydrochlorin. Sirohydrochlorin + Cobalt ion <=> Cobalt-sirohydrochlorin + 2 H+ (R05807, EC 4.99.1.3). Catalysed by sirohydrochlorin cobaltochelatase: DGo_CA2616.
(4) Cobalt-sirohydrochlorin <=> Cobalt-factor III. Cobalt-sirohydrochlorin + S-Adenosyl-L-methionine <=> Cobalt-factor III + S-Adenosyl-L-homocysteine (R05808, EC 2.1.1.151). Catalysed by precorrin-2/cobalt-factor-2 C20-methyltransferase: cbiL (DGo_CA0805).
(5) Cobalt-factor III <=> Cobalt-precorrin 4. Reaction R11580. No gene is listed for this step.
(6) Cobalt-precorrin 4 <=> Cobalt-precorrin 5A. Cobalt-precorrin 4 + S-Adenosyl-L-methionine <=> Cobalt-precorrin 5A + S-Adenosyl-L-homocysteine (R05810, EC 2.1.1.271). Catalysed by precorrin-4/cobalt-precorrin-4 C11-methyltransferase: cbiF (DGo_CA0806).
(7) Cobalt-precorrin 5A <=> Cobalt-precorrin 5B. Cobalt-precorrin 5A + H2O <=> Cobalt-precorrin 5B + Acetaldehyde (R07772, EC 3.7.1.12). Catalysed by cobalt-precorrin 5A hydrolase: cbiG (DGo_CA0807).
(8) Cobalt-precorrin 5B <=> Cobalt-precorrin 6. Cobalt-precorrin 5B + S-Adenosyl-L-methionine <=> Cobalt-precorrin 6 + S-Adenosyl-L-homocysteine (R07773, EC 2.1.1.195). Catalysed by cobalt-precorrin-5B (C1)-methyltransferase: cbiD (DGo_CA0804).
(9) Cobalt-precorrin 6 <=> Cobalt-dihydro-precorrin 6. Reaction R05812. No gene is listed for this step.
(10) Cobalt-dihydro-precorrin 6 <=> Cobalt-precorrin 7. Reaction R07774. No gene is listed for this step.
(11) Cobalt-precorrin 7 <=> Cobalt-precorrin 8. Cobalt-precorrin 7 + S-Adenosyl-L-methionine <=> Cobalt-precorrin 8 + S-Adenosyl-L-homocysteine (R07775, EC 2.1.1.289). Catalysed by cobalt-precorrin-7 (C5)-methyltransferase: DGo_CA0802.
(12) Cobalt-precorrin 8 <=> Cobyrinate (R05814, EC 5.4.99.60). Catalysed by precorrin-8X/cobalt-precorrin-8 methylmutase: cbiC (DGo_CA0803).
(13) Cobyrinate <=> Cob(II)yrinate a,c diamide. Cobyrinate + 2 L-Glutamine + 2 ATP + 2 H2O <=> Cob(II)yrinate a,c diamide + 2 L-Glutamate + 2 ADP + 2 Orthophosphate (R05815, EC 6.3.5.11). Catalysed by cobyrinic acid a,c-diamide synthase: DGo_CA0586.

## Cobalamin biosynthesis, cobyrinate a,c-diamide => cobalamin (module M00122, partly present)
(1) Cob(II)yrinate a,c diamide <=> Adenosyl cobyrinate a,c diamide. 2 ATP + 2 Cob(II)yrinate a,c diamide + [Reduced NADPH---hemoprotein reductase] <=> 2 Triphosphate + 2 Adenosyl cobyrinate a,c diamide + [Oxidized NADPH---hemoprotein reductase] (R12184, EC 2.5.1.17). Catalysed by cob(I)alamin adenosyltransferase: DGo_CA1497; cob(I)alamin adenosyltransferase: DGo_PA0002.
(2) Adenosyl cobyrinate a,c diamide <=> Adenosyl cobyrinate hexaamide. Adenosyl cobyrinate a,c diamide + 4 L-Glutamine + 4 ATP + 4 H2O <=> Adenosyl cobyrinate hexaamide + 4 L-Glutamate + 4 Orthophosphate + 4 ADP (R05225, EC 6.3.5.10). Catalysed by adenosylcobyric acid synthase: DGo_PA0383.
(3) Adenosyl cobyrinate hexaamide <=> Adenosyl cobinamide. ATP + Adenosyl cobyrinate hexaamide + (R)-1-Aminopropan-2-ol <=> ADP + Orthophosphate + Adenosyl cobinamide (R07302, EC 6.3.1.10). Catalysed by adenosylcobinamide-phosphate synthase: DGo_PA0001.
(4) Adenosyl cobinamide <=> Adenosyl cobinamide phosphate. Adenosyl cobinamide + ATP <=> Adenosyl cobinamide phosphate + ADP (R05221, EC 2.7.1.156). Catalysed by adenosylcobinamide kinase / adenosylcobinamide-phosphate guanylyltransferase: cobP (DGo_PA0382). Alternatively: Adenosyl cobinamide + GTP <=> Adenosyl cobinamide phosphate + GDP (R06558, EC 2.7.1.156). Catalysed by adenosylcobinamide kinase / adenosylcobinamide-phosphate guanylyltransferase: cobP.
- Alternative to steps 3-4: Adenosyl cobyrinate hexaamide <=> Adenosyl cobinamide phosphate. Adenosyl cobyrinate hexaamide + D-1-Aminopropan-2-ol O-phosphate + ATP <=> Adenosyl cobinamide phosphate + ADP + Orthophosphate (R06529, EC 6.3.1.10). Catalysed by adenosylcobinamide-phosphate synthase: DGo_PA0001.
(5) Adenosyl cobinamide phosphate <=> Adenosine-GDP-cobinamide. Adenosyl cobinamide phosphate + GTP <=> Adenosine-GDP-cobinamide + Diphosphate (R05222, EC 2.7.7.62). Catalysed by adenosylcobinamide kinase / adenosylcobinamide-phosphate guanylyltransferase: cobP.
(6) New starting compound: Dimethylbenzimidazole <=> N1-(5-Phospho-alpha-D-ribosyl)-5,6-dimethylbenzimidazole. Nicotinate D-ribonucleotide + Dimethylbenzimidazole <=> Nicotinate + N1-(5-Phospho-alpha-D-ribosyl)-5,6-dimethylbenzimidazole + H+ (R04148, EC 2.4.2.21). Catalysed by nicotinate-nucleotide--dimethylbenzimidazole phosphoribosyltransferase: DGo_PA0381.
(7) N1-(5-Phospho-alpha-D-ribosyl)-5,6-dimethylbenzimidazole <=> alpha-Ribazole. Reaction R04594. No gene is listed for this step.
(8) Adenosine-GDP-cobinamide + alpha-Ribazole <=> Cobamide coenzyme. Cobamide coenzyme + GMP <=> Adenosine-GDP-cobinamide + alpha-Ribazole (R05223, EC 2.7.8.26). Catalysed by adenosylcobinamide-GDP ribazoletransferase: DGo_PA0380.

## Reductive citrate cycle (Arnon-Buchanan cycle) (module M00173, partly present)
(1) Acetyl-CoA <=> Pyruvate. Reaction R01196 or R10866. No gene is listed for this step.
(2) Pyruvate <=> Phosphoenolpyruvate. ATP + Pyruvate + H2O <=> AMP + Phosphoenolpyruvate + Orthophosphate (R00199, EC 2.7.9.2). Catalysed by pyruvate, water dikinase: ppsA (DGo_PB0315).
(3) Phosphoenolpyruvate <=> Oxaloacetate. Orthophosphate + Oxaloacetate <=> H2O + Phosphoenolpyruvate + CO2 (R00345, EC 4.1.1.31). Catalysed by phosphoenolpyruvate carboxylase: DGo_CA1493.
(4) Oxaloacetate <=> (S)-Malate. Reaction R00342 (mdh), as in step 10 of module M00009.
(5) (S)-Malate <=> Fumarate. Reaction R01082 (fumC), as in step 9 of module M00009.
(6) Fumarate <=> Succinate. Reaction R02164 (sdhA, sdhB, sdhD, sdhC), as in step 8 of module M00009.
(7) Succinate <=> Succinyl-CoA. Reaction R00405 (DGo_CA1596, DGo_CA1597), as in step 7 of module M00009.
(8) Succinyl-CoA <=> 2-Oxoglutarate. Reaction R01197. No gene is listed for this step.
(9) 2-Oxoglutarate <=> Isocitrate. Reaction R00267 (icd), as in step 3 of module M00009.
(10) Isocitrate <=> cis-Aconitate. Reaction R01900 (DGo_CA1815), as in step 2 of module M00009.
(11) cis-Aconitate <=> Citrate. Reaction R01325 (DGo_CA1815), as in step 2 of module M00009.
(12) Citrate <=> (3S)-Citryl-CoA. Reaction R01322. No gene is listed for this step.
(13) (3S)-Citryl-CoA <=> Oxaloacetate + Acetyl-CoA. Reaction R00354. No gene is listed for this step.

## Riboflavin biosynthesis, plants and bacteria, GTP => riboflavin/FMN/FAD (module M00125, partly present)
(1) GTP <=> 2,5-Diamino-6-(5-phospho-D-ribosylamino)pyrimidin-4(3H)-one. GTP + 4 H2O <=> Formate + 2,5-Diamino-6-(5-phospho-D-ribosylamino)pyrimidin-4(3H)-one + 2 Orthophosphate (R00425, EC 3.5.4.25). Catalysed by 3,4-dihydroxy 2-butanone 4-phosphate synthase / GTP cyclohydrolase II: ribA (DGo_CA0163).
(2) 2,5-Diamino-6-(5-phospho-D-ribosylamino)pyrimidin-4(3H)-one <=> 5-Amino-6-(5'-phosphoribosylamino)uracil. 2,5-Diamino-6-(5-phospho-D-ribosylamino)pyrimidin-4(3H)-one + H2O <=> 5-Amino-6-(5'-phosphoribosylamino)uracil + Ammonia (R03459, EC 3.5.4.26). Catalysed by diaminohydroxyphosphoribosylaminopyrimidine deaminase / 5-amino-6-(5-phosphoribosylamino)uracil reductase: ribD (DGo_CA0161).
(3) 5-Amino-6-(5'-phosphoribosylamino)uracil <=> 5-Amino-6-(5'-phospho-D-ribitylamino)uracil. 5-Amino-6-(5'-phospho-D-ribitylamino)uracil + NADP+ <=> 5-Amino-6-(5'-phosphoribosylamino)uracil + NADPH + H+ (R03458, EC 1.1.1.193). Catalysed by diaminohydroxyphosphoribosylaminopyrimidine deaminase / 5-amino-6-(5-phosphoribosylamino)uracil reductase: ribD.
(4) 5-Amino-6-(5'-phospho-D-ribitylamino)uracil <=> 5-Amino-6-(1-D-ribitylamino)uracil. Reaction R07280. No gene is listed for this step.
(5) New starting compound: D-Ribulose 5-phosphate <=> L-3,4-Dihydroxybutan-2-one 4-phosphate. D-Ribulose 5-phosphate <=> L-3,4-Dihydroxybutan-2-one 4-phosphate + Formate (R07281, EC 4.1.99.12). Catalysed by 3,4-dihydroxy 2-butanone 4-phosphate synthase / GTP cyclohydrolase II: ribA.
(6) 5-Amino-6-(1-D-ribitylamino)uracil + L-3,4-Dihydroxybutan-2-one 4-phosphate <=> 6,7-Dimethyl-8-(D-ribityl)lumazine. 5-Amino-6-(1-D-ribitylamino)uracil + L-3,4-Dihydroxybutan-2-one 4-phosphate <=> 6,7-Dimethyl-8-(D-ribityl)lumazine + 2 H2O + Orthophosphate (R04457, EC 2.5.1.78). Catalysed by 6,7-dimethyl-8-ribityllumazine synthase: ribH (DGo_CA0164).
(7) 6,7-Dimethyl-8-(D-ribityl)lumazine <=> Riboflavin. 2 6,7-Dimethyl-8-(D-ribityl)lumazine <=> Riboflavin + 5-Amino-6-(1-D-ribitylamino)uracil (R00066, EC 2.5.1.9). Catalysed by riboflavin synthase: ribE (DGo_CA0162).
(8) Riboflavin <=> FMN. ATP + Riboflavin <=> ADP + FMN (R00549, EC 2.7.1.26). Catalysed by riboflavin kinase / FMN adenylyltransferase: DGo_CA1105.
(9) FMN <=> FAD. ATP + FMN <=> Diphosphate + FAD (R00161, EC 2.7.7.2). Catalysed by riboflavin kinase / FMN adenylyltransferase: DGo_CA1105.

## Methionine biosynthesis, aspartate => homoserine => methionine (module M00017, partly present)
(1) L-Aspartate <=> 4-Phospho-L-aspartate. Reaction R00480 (lysC), as in step 1 of module M00018.
(2) 4-Phospho-L-aspartate <=> L-Aspartate 4-semialdehyde. Reaction R02291 (DGo_CA0823), as in step 2 of module M00018.
(3) L-Aspartate 4-semialdehyde <=> L-Homoserine. Reaction R01773 (DGo_CA1091), as in step 3 of module M00018. Alternatively: Reaction R01775 (DGo_CA1091), as in step 3 of module M00018.
(4) L-Homoserine <=> O-Succinyl-L-homoserine. Succinyl-CoA + L-Homoserine <=> CoA + O-Succinyl-L-homoserine (R01777, EC 2.3.1.46). Catalysed by homoserine O-acetyltransferase/O-succinyltransferase: DGo_CA2300.
(5) O-Succinyl-L-homoserine <=> L-Cystathionine. Reaction R03260. No gene is listed for this step.
(6) From the product of step 3: L-Homoserine <=> O-Phospho-L-homoserine. Reaction R01771 (DGo_CA2811), as in step 4 of module M00018.
(7) O-Phospho-L-homoserine <=> L-Cystathionine. Reaction R13363. No gene is listed for this step.
(8) L-Cystathionine <=> L-Homocysteine. L-Cystathionine + H2O <=> L-Homocysteine + Ammonia + Pyruvate (R01286, EC 4.4.1.13). Catalysed by cysteine-S-conjugate beta-lyase: DGo_CA1621.
(9) L-Homocysteine <=> L-Methionine. 5-Methyltetrahydrofolate + L-Homocysteine <=> Tetrahydrofolate + L-Methionine (R00946, EC 2.1.1.13). Catalysed by 5-methyltetrahydrofolate--homocysteine methyltransferase: metH (DGo_CA2126).

## Pimeloyl-ACP biosynthesis, BioC-BioH pathway, malonyl-ACP => pimeloyl-ACP (module M00572, partly present)
(1) Malonyl-[acyl-carrier protein] <=> Malonyl-[acp] methyl ester. Reaction R09543. No gene is listed for this step.
(2) Malonyl-[acp] methyl ester <=> 3-Ketoglutaryl-[acp] methyl ester. Malonyl-[acp] methyl ester + Malonyl-[acyl-carrier protein] <=> 3-Ketoglutaryl-[acp] methyl ester + CO2 + Acyl-carrier protein (R10115, EC 2.3.1.179). Catalysed by 3-oxoacyl-[acyl-carrier-protein] synthase II: DGo_CA2549.
(3) 3-Ketoglutaryl-[acp] methyl ester <=> 3-Hydroxyglutaryl-[acp] methyl ester. 3-Ketoglutaryl-[acp] methyl ester + NADPH + H+ <=> 3-Hydroxyglutaryl-[acp] methyl ester + NADP+ (R10116, EC 1.1.1.100). Catalysed by 3-oxoacyl-[acyl-carrier protein] reductase: DGo_CA0753, fabG, DGo_CA2348, DGo_CA2551, DGo_CA2903.
(4) 3-Hydroxyglutaryl-[acp] methyl ester <=> Enoylglutaryl-[acp] methyl ester. 3-Hydroxyglutaryl-[acp] methyl ester <=> Enoylglutaryl-[acp] methyl ester + H2O (R10117, EC 4.2.1.59). Catalysed by 3-hydroxyacyl-[acyl-carrier-protein] dehydratase: fabZ.
(5) Enoylglutaryl-[acp] methyl ester <=> Glutaryl-[acp] methyl ester. Enoylglutaryl-[acp] methyl ester + NADPH + H+ <=> Glutaryl-[acp] methyl ester + NADP+ (R10118, EC 1.3.1.10). Catalysed by enoyl-[acyl-carrier protein] reductase I: fabL.
(6) Glutaryl-[acp] methyl ester <=> 3-Ketopimeloyl-[acp] methyl ester. Glutaryl-[acp] methyl ester + Malonyl-[acyl-carrier protein] <=> 3-Ketopimeloyl-[acp] methyl ester + CO2 + Acyl-carrier protein (R10119, EC 2.3.1.179). Catalysed by 3-oxoacyl-[acyl-carrier-protein] synthase II: DGo_CA2549.
(7) 3-Ketopimeloyl-[acp] methyl ester <=> 3-Hydroxypimeloyl-[acp] methyl ester. 3-Ketopimeloyl-[acp] methyl ester + NADPH + H+ <=> 3-Hydroxypimeloyl-[acp] methyl ester + NADP+ (R10120, EC 1.1.1.100). Catalysed by 3-oxoacyl-[acyl-carrier protein] reductase: DGo_CA0753, fabG, DGo_CA2348, DGo_CA2551, DGo_CA2903.
(8) 3-Hydroxypimeloyl-[acp] methyl ester <=> Enoylpimeloyl-[acp] methyl ester. 3-Hydroxypimeloyl-[acp] methyl ester <=> Enoylpimeloyl-[acp] methyl ester + H2O (R10121, EC 4.2.1.59). Catalysed by 3-hydroxyacyl-[acyl-carrier-protein] dehydratase: fabZ.
(9) Enoylpimeloyl-[acp] methyl ester <=> Pimeloyl-[acyl-carrier protein] methyl ester. Enoylpimeloyl-[acp] methyl ester + NADPH + H+ <=> Pimeloyl-[acyl-carrier protein] methyl ester + NADP+ (R10122, EC 1.3.1.10). Catalysed by enoyl-[acyl-carrier protein] reductase I: fabL.
(10) Pimeloyl-[acyl-carrier protein] methyl ester <=> Pimeloyl-[acyl-carrier protein]. Reaction R09725. No gene is listed for this step.

## Phenylacetate degradation, phenylaxetate => acetyl-CoA/succinyl-CoA (module M00878, partly present)
(1) Phenylacetic acid <=> Phenylacetyl-CoA. ATP + Phenylacetic acid + CoA <=> AMP + Diphosphate + Phenylacetyl-CoA (R02539, EC 6.2.1.30). Catalysed by phenylacetate-CoA ligase: paaK (DGo_PA0212).
(2) Phenylacetyl-CoA <=> 2-(1,2-Epoxy-1,2-dihydrophenyl)acetyl-CoA. Phenylacetyl-CoA + Oxygen + NADPH + H+ <=> 2-(1,2-Epoxy-1,2-dihydrophenyl)acetyl-CoA + H2O + NADP+ (R09838, EC 1.14.13.149). Catalysed by ring-1,2-phenylacetyl-CoA epoxidase subunit PaaA: paaA (DGo_CA2889); ring-1,2-phenylacetyl-CoA epoxidase subunit PaaB: paaB (DGo_CA2890); ring-1,2-phenylacetyl-CoA epoxidase subunit PaaC: paaC (DGo_CA2891); ring-1,2-phenylacetyl-CoA epoxidase subunit PaaD: paaD (DGo_CA2892).
(3) 2-(1,2-Epoxy-1,2-dihydrophenyl)acetyl-CoA <=> 2-Oxepin-2(3H)-ylideneacetyl-CoA (R09837, EC 5.3.3.18). Catalysed by 2-(1,2-epoxy-1,2-dihydrophenyl)acetyl-CoA isomerase: DGo_CA0377.
